Alanine, aspartate and glutamate metabolism in Salinibacter ruber DSM 13855
Subsystem of KBase model GCF_000013045.1, a genome-scale metabolic model of Salinibacter ruber DSM 13855. It holds 15 reactions and 17 genes.
The model file names no subsystems; reactions are grouped by the subsystem or pathway that their identifiers have in BiGG, VMH, KEGG or MetaCyc, so a group may be only a fragment of its pathway.

- H2O + O2 + L-Aspartate → NH3 + H2O2 + Oxaloacetate in the cytosol. L-Aspartic acid:oxygen oxidoreductase (deaminating) (EC 1.4.3.16, 1.4.3.2), encoded by SRU_1914.
- 2-Oxoglutarate + L-Aspartate ⇌ L-Glutamate + Oxaloacetate in the cytosol. L-Aspartate:2-oxoglutarate aminotransferase (EC 2.6.1.1), encoded by SRU_1781 and SRU_1324 and SRU_0938.
- L-Glutamine + D-fructose-6-phosphate ⇌ L-Glutamate + D-Glucosamine phosphate in the cytosol. L-glutamine:D-fructose-6-phosphate isomerase (deaminating) (EC 2.6.1.16), encoded by SRU_1363.
- 2 H2O + NAD + 1-Pyrroline-5-carboxylate ⇌ NADH + L-Glutamate + H+ in the cytosol. (S)-1-pyrroline-5-carboxylate:NAD+ oxidoreductase (EC 1.5.1.12), encoded by SRU_1517.
- H2O + NAD + L-Glutamate ⇌ NADH + NH3 + 2-Oxoglutarate + H+ in the cytosol. L-Glutamate:NAD+ oxidoreductase (deaminating) (EC 1.4.1.2, 1.4.1.3, 1.4.1.4), encoded by SRU_0505 and SRU_2255.
- H2O + NADP + L-Glutamate ⇌ NADPH + NH3 + 2-Oxoglutarate + H+ in the cytosol. L-Glutamate:NADP+ oxidoreductase (deaminating) (EC 1.4.1.3, 1.4.1.4), encoded by SRU_0505 and SRU_2255.
- NADP + 2 L-Glutamate ⇌ NADPH + 2-Oxoglutarate + L-Glutamine + H+ in the cytosol. L-Glutamate:NADP+ oxidoreductase (transaminating) (EC 1.4.1.13), encoded by SRU_1169 and SRU_1170.
- H2O + L-Glutamine → NH3 + L-Glutamate in the cytosol. L-Glutamine amidohydrolase (EC 3.5.1.2, 3.5.1.38, 6.3.5.4), encoded by SRU_0403.
- ATP + NH3 + L-Glutamate → ADP + Phosphate + L-Glutamine + H+ in the cytosol. L-Glutamate:ammonia ligase (ADP-forming) (EC 6.3.1.2), encoded by SRU_0385.
- L-Glutamate + H+ → CO2 + GABA in the cytosol. L-glutamate 1-carboxy-lyase (4-aminobutanoate-forming) (EC 4.1.1.15), encoded by SRU_0837.
- H2O + NAD + 4-Oxobutanoate → NADH + Succinate + 2 H+ in the cytosol. Succinate-semialdehyde:NAD+ oxidoreductase (EC 1.2.1.16, 1.2.1.24), encoded by SRU_1344.
- H2O + NAD + L-Alanine ⇌ NADH + NH3 + Pyruvate + H+ in the cytosol. L-Alanine:NAD+ oxidoreductase (deaminating) (EC 1.4.1.1), encoded by SRU_0902.
- ATP + L-Aspartate + Citrulline ⇌ PPi + AMP + 2 H+ + L-Argininosuccinate in the cytosol. L-Citrulline:L-aspartate ligase (AMP-forming) (EC 6.3.4.5), encoded by SRU_2214.
- L-Argininosuccinate ⇌ L-Arginine + Fumarate in the cytosol. 2-(Nomega-L-arginino)succinate arginine-lyase (fumarate-forming) (EC 4.3.2.1), encoded by SRU_2221.
- ATP + NH3 + L-Aspartate → PPi + AMP + 2 H+ + L-Asparagine in the cytosol. L-Aspartate:ammonia ligase (AMP-forming) (EC 6.3.1.1, 6.3.5.4), no gene assigned.